Fatty acid elongation in Saccharomyces cerevisiae
Subsystem of Saccharomyces_cerevisiae_(baker's_yeast)_SEED_model (yw595/SEED), a genome-scale metabolic model of Saccharomyces cerevisiae. It holds 14 reactions and 2 genes.
The model file names no subsystems; reactions are grouped by the subsystem or pathway that their identifiers have in BiGG, VMH, KEGG or MetaCyc, so a group may be only a fragment of its pathway.

1. Acyl-CoA:acetyl-CoA C-acyltransferase, EC 2.3.1.16
   Acetyl-CoA + Acyl-CoA ⇌ CoA + 3-Oxoacyl-CoA  (cytosol)
   Genes: POT1

2. (3S)-3-Hydroxyacyl-CoA:NAD+ oxidoreductase, EC 1.1.1.35
   NAD + (S)-3-Hydroxyacyl-CoA ⇌ NADH + H+ + 3-Oxoacyl-CoA  (cytosol)
   Genes: FOX2

3. (S)-3-Hydroxyhexadecanoyl-CoA:NAD+ oxidoreductase, EC 1.1.1.35
   NAD + (S)-3-Hydroxyhexadecanoyl-CoA ⇌ NADH + H+ + 3-Oxopalmitoyl-CoA  (cytosol)
   Genes: FOX2

4. myristoyl-CoA:acetylCoA C-myristoyltransferase, EC 2.3.1.16
   Acetyl-CoA + Myristoyl-CoA ⇌ CoA + 3-Oxopalmitoyl-CoA  (cytosol)
   Genes: POT1

5. (S)-3-Hydroxytetradecanoyl-CoA:NAD+ oxidoreductase, EC 1.1.1.35
   NAD + (S)-3-Hydroxytetradecanoyl-CoA ⇌ NADH + H+ + 3-Oxotetradecanoyl-CoA  (cytosol)
   Genes: FOX2

6. Lauroyl-CoA:acetyl-CoA C-acyltransferase, EC 2.3.1.16
   Acetyl-CoA + Lauroyl-CoA ⇌ CoA + 3-Oxotetradecanoyl-CoA  (cytosol)
   Genes: POT1

7. (S)-3-Hydroxydodecanoyl-CoA:NAD+ oxidoreductase, EC 1.1.1.35
   NAD + (S)-3-Hydroxydodecanoyl-CoA ⇌ NADH + H+ + 3-Oxododecanoyl-CoA  (cytosol)
   Genes: FOX2

8. Decanoyl-CoA:acetyl-CoA C-acyltransferase, EC 2.3.1.16
   Acetyl-CoA + Decanoyl-CoA ⇌ CoA + 3-Oxododecanoyl-CoA  (cytosol)
   Genes: POT1

9. (S)-Hydroxydecanoyl-CoA:NAD+ oxidoreductase, EC 1.1.1.35
   NAD + (S)-Hydroxydecanoyl-CoA ⇌ NADH + H+ + 3-Oxodecanoyl-CoA  (cytosol)
   Genes: FOX2

10. Octanoyl-CoA:acetyl-CoA C-acyltransferase, EC 2.3.1.16
   Acetyl-CoA + Octanoyl-CoA ⇌ CoA + 3-Oxodecanoyl-CoA  (cytosol)
   Genes: POT1

11. (S)-3-Hydroxyhexadecanoyl-CoA hydro-lyase, EC 4.2.1.17
   (S)-3-Hydroxyhexadecanoyl-CoA ⇌ H2O + (2E)-Hexadecenoyl-CoA  (cytosol)
   Genes: FOX2

12. (S)-3-Hydroxytetradecanoyl-CoA hydro-lyase, EC 4.2.1.17
   (S)-3-Hydroxytetradecanoyl-CoA ⇌ H2O + (2E)-Tetradecenoyl-CoA  (cytosol)
   Genes: FOX2

13. (S)-3-Hydroxydodecanoyl-CoA hydro-lyase, EC 4.2.1.17
   (S)-3-Hydroxydodecanoyl-CoA ⇌ H2O + (2E)-Dodecenoyl-CoA  (cytosol)
   Genes: FOX2

14. (S)-Hydroxydecanoyl-CoA hydro-lyase, EC 4.2.1.17
   (S)-Hydroxydecanoyl-CoA ⇌ H2O + (2E)-Decenoyl-CoA  (cytosol)
   Genes: FOX2